KBase model GCF_000018405.1: Inorganic Ion Transport and Metabolism
Organism: Desulfosudis oleivorans Hxd3
7 reactions and 11 genes.
The model file names no subsystems; reactions are grouped by the subsystem or pathway that their identifiers have in BiGG, VMH, KEGG or MetaCyc, so a group may be only a fragment of its pathway.

- H2O [cytosol] + ATP [cytosol] + Cd2+ [cytosol] → ADP [cytosol] + Phosphate [cytosol] + H+ [cytosol] + Cd2+ [extracellular space]. Cadmium-translocating P-type ATPase (EC 3.6.3.3, 3.6.3.46, 3.A.3.-.-), encoded by DOLE_RS02115 and DOLE_RS09645 and DOLE_RS14405.
- H2O [cytosol] + ATP [cytosol] + Fe2+ [extracellular space] → ADP [cytosol] + Phosphate [cytosol] + H+ [cytosol] + Fe2+ [cytosol]. iron (II) transport via ABC system, encoded by DOLE_RS01735.
- H2O [cytosol] + ATP [cytosol] + Phosphate [extracellular space] ⇌ ADP [cytosol] + 2 Phosphate [cytosol] + H+ [cytosol]. phosphate-transporting ATPase (EC 3.6.3.27, 3.A.1.7.-, 7.3.2.1), encoded by DOLE_RS09875 and DOLE_RS09870 and DOLE_RS09885 and DOLE_RS09880.
- H2O [cytosol] + ATP [cytosol] + Zn2+ [extracellular space] → ADP [cytosol] + Phosphate [cytosol] + Zn2+ [cytosol] + H+ [cytosol]. zinc transport via ABC system (EC 3.A.1.15.-, 7.2.2.s), encoded by DOLE_RS02020 and DOLE_RS02015 and DOLE_RS02025.
- H2O [cytosol] + ATP [cytosol] + fe3 [extracellular space] → ADP [cytosol] + Phosphate [cytosol] + H+ [cytosol] + fe3 [cytosol]. ATP phosphohydrolase (ferric-ion-transporting) (EC 3.6.3.30, 7.2.2.e), no gene assigned.
- H2O [cytosol] + ATP [cytosol] + Hg2+ [cytosol] → ADP [cytosol] + Phosphate [cytosol] + H+ [cytosol] + Hg2+ [extracellular space]. Mercury (Hg+2) ABC transporter, encoded by DOLE_RS02115 and DOLE_RS09645 and DOLE_RS14405.
- Sulfate + H+ → 2 O2 + H2S in the cytosol. Hydrogen sulfide oxidation, no gene assigned.